Path2Models BMID000000140946: Chloroalkane and chloroalkene degradation
Organism: Spirochaeta smaragdinae (strain DSM 11293 / JCM 15392 / SEBR 4228)
8 reactions and 13 genes.
The model assigns no subsystems; reactions are grouped by the KEGG pathway of their KEGG reaction, so a group may be only a fragment of its pathway. Arrows are two-way because the pipeline did not curate directions.

- 2 H(+) + reduced ferredoxin + H2O + ATP + acetylene ⇌ oxidized ferredoxin + ADP + phosphate + ethene in the intracellular. reduced ferredoxin:acetylene oxidoreductase (ATP-hydrolysing) (EC 1.18.6.1), encoded by Spirs_3004 or Spirs_3005 or Spirs_3008. KEGG R05496.
- H(+) + NADH(2-) + acetyl-CoA(4-) ⇌ CoA + oxirane + NAD(+) in the intracellular. R05351 (EC 1.1.1.-), encoded by Spirs_0853. KEGG R05351.
- H(+) + NADH(2-) + trans-3-Chloroallyl aldehyde ⇌ 3-chloroprop-2-en-1-ol + NAD(+) in the intracellular. trans-3-Chloro-2-propene-1-ol:NAD+ oxidoreductase (EC 1.1.1.1), encoded by Spirs_1442 or Spirs_3974 or Spirs_4083. KEGG R05233.
- H(+) + NADH(2-) + cis-3-Chloroallyl aldehyde ⇌ cis-3-chloroprop-2-en-1-ol + NAD(+) in the intracellular. cis-3-chloro-2-propene-1-ol:NAD+ oxidoreductase (EC 1.1.1.1), encoded by Spirs_1442 or Spirs_3974 or Spirs_4083. KEGG R05234.
- 2 H(+) + NADH(2-) + chloroacetate ⇌ chloroacetaldehyde + H2O + NAD(+) in the intracellular. Chloroacetaldehyde:NAD+ oxidoreductase (EC 1.2.1.-, 1.2.1.3), encoded by Spirs_0789 or Spirs_2741. KEGG R05286.
- H2O + trans-3-Chloroallyl aldehyde ⇌ 2 H(+) + 3-chloroacrylate in the intracellular. R05237 (EC 1.2.1.3), encoded by Spirs_0789 or Spirs_2741. KEGG R05237.
- H2O + cis-3-Chloroallyl aldehyde ⇌ 2 H(+) + cis-3-Chloroacrylic acid in the intracellular. R05238 (EC 1.2.1.3), encoded by Spirs_0789 or Spirs_2741. KEGG R05238.
- H(+) + glycolate + Cl(-) ⇌ chloroacetate + H2O in the intracellular. Chloroacetic acid halidohydrolase (EC 3.8.1.10, 3.8.1.2, 3.8.1.3, 3.8.1.9), encoded by MetaCyc_GI0C_731_MONOMER or MetaCyc_GI0C_1973_MONOMER or MetaCyc_GI0C_2321_MONOMER or MetaCyc_GI0C_3247_MONOMER. KEGG R05287.